One subsystem of AGORA2 Streptococcus agalactiae GB00932, a genome-scale metabolic model of Streptococcus agalactiae GB00932, version 2.01: 5 reactions and 10 genes.

reaction | equation | compartment | EC | gene rule | PMID
acetolactate decarboxylase | (S)-2-Acetolactate + H+ => (R)-Acetoin + CO2 | cytosol | 4.1.1.5 | WP_000005484.1 or SAG0363_RS118930 | -
acetoin dehydrogenase complex | (R)-Acetoin + CoA + NAD+ <=> Acetaldehyde + Acetyl-CoA + H+ + NADH | cytosol | 2.3.1.190 | SAG0363_RS114270 and SAG0363_RS114275 and SAG0363_RS114260 and SAG0363_RS114265 | -
R R butanediol dehydrogenase | R R 2 3 Butanediol + NAD+ <=> (R)-Acetoin + H+ + NADH | cytosol | 1.1.1.4 | SAG0363_RS119120 | -
acetoacetyl-CoA reductase reversible | Acetoacetyl-CoA + H+ + NADPH => (S)-3-hydroxybutanoyl-CoA(4-) + NADP+ | cytosol | - | (SAG0363_RS111025 or WP_000153119.1) or (WP_000153119.1 or SAG0363_RS111025) | -
succinate-semialdehyde dehydrogenase (NAD), reversible | H2O + NAD+ + Succinic semialdehyde <=> 2 H+ + NADH + Succinate | cytosol | 1.2.1.16, 1.2.1.24 | SAG0363_RS118360 | -

Subsystem: Butanoate metabolism